One subsystem of Lactobacillus parabuchneri strain FAM21838 (Tjmoutinho/Lactobacillus), a genome-scale metabolic model of Lentilactobacillus parabuchneri: 3 reactions and 1 gene.
The model file names no subsystems; reactions are grouped by the subsystem or pathway that their identifiers have in BiGG, VMH, KEGG or MetaCyc, so a group may be only a fragment of its pathway.

reaction | equation | compartment | EC | gene rule | PMID
GTP 7,8-8,9-dihydrolase | H2O + GTP => Formate + H+ + 7,8-Dihydroneopterin 3'-triphosphate | cytosol | 3.5.4.16 | 152331_._18_._peg_._2153 | -
1,4-dihydroxy-2-naphthoate octaprenyltransferase | 1-4-Dihydroxy-2-naphthoate + Farnesylfarnesylgeraniol => CO2 + PPi + 2-Demethylmenaquinol 8 | cytosol | 2.5.1.74 | - | -
S-adenosylmethione:2-demthylmenaquinole methyltransferase (menaquinone 8) | S-Adenosyl-L-methionine + 2-Demethylmenaquinol 8 => S-Adenosyl-homocysteine + H+ + Menaquinol 8 | cytosol | 2.1.1.163 | - | -

Subsystem: superpathway of chorismate metabolism